One subsystem of Path2Models BMID000000140371, a genome-scale metabolic model of Nostoc punctiforme (strain ATCC 29133 / PCC 73102): 17 reactions and 27 genes.
The model assigns no subsystems; reactions are grouped by the KEGG pathway of their KEGG reaction, so a group may be only a fragment of its pathway. Arrows are two-way because the pipeline did not curate directions.

1. ATP:(R)-glycerate 3-phosphotransferase, EC 2.7.1.31
   H(+) + 3-phospho-D-glycerate + ADP <-> D-glycerate + ATP  (intracellular)
   Genes: Npun_R5210

2. D-Glyceraldehyde:NAD+ oxidoreductase, EC 1.2.1.3
   H2O + D-glyceraldehyde + NAD(+) <-> 2 H(+) + NADH(2-) + D-glycerate  (intracellular)
   Genes: Npun_F0840 or Npun_F1205 or MetaCyc_GJNP_819_MONOMER or MetaCyc_GJNP_1184_MONOMER or MetaCyc_GJNP_3170_MONOMER

3. glycerol:NAD+ 2-oxidoreductase, EC 1.1.1.1, 1.1.1.14, 1.1.1.287, 1.1.1.6, 1.1.99.22
   H(+) + NADH(2-) + glycerone <-> NAD(+) + alditol  (intracellular)
   Genes: Npun_R5095 or MetaCyc_GJNP_4970_MONOMER

4. ATP:glycerol 3-phosphotransferase, EC 2.7.1.30
   H(+) + sn-glycerol 3-phosphate(2-) + ADP <-> ATP + alditol  (intracellular)
   Genes: Npun_R1564 or MetaCyc_GJNP_1531_MONOMER

5. glycerol:NADP+ 2-oxidoreductase (glycerone-forming), EC 1.1.1.-, 1.1.1.156
   H(+) + glycerone + NADPH <-> NADP(+) + alditol  (intracellular)
   Genes: Npun_R5095

6. sn-glycerol-3-phosphate phosphohydrolase, EC 3.1.3.21
   H2O + sn-glycerol 3-phosphate(2-) <-> alditol + phosphate  (intracellular)
   Genes: Npun_R1564

7. 1-acylglycerol acylhydrolase, EC 3.1.1.23, 3.1.1.79
   H2O + a monoacylglycerol <-> H(+) + fatty acid anion + alditol  (intracellular)
   Genes: MetaCyc_GJNP_4177_MONOMER

8. triacylglycerol acylhydrolase, EC 3.1.1.3, 3.1.1.34, 3.1.1.79
   H2O + a triacylglycerol <-> H(+) + 1,2-diacyl-sn-glycerol + fatty acid anion  (intracellular)
   Genes: Npun_R0869

9. UDPglucose:1,2-diacylglycerol 3-D-glucosyltransferase, EC 2.4.1.157
   H(+) + UDP + 3-D-Glucosyl-1,2-diacylglycerol <-> UDP-D-glucose(2-) + 1,2-diacyl-sn-glycerol  (intracellular)
   Genes: Npun_R4124 or Npun_R4706

10. 1,2-diacyl-sn-glycerol acylhydrolase, EC 3.1.1.-, 3.1.1.3, 3.1.1.79
   H2O + 1,2-diacyl-sn-glycerol <-> H(+) + a monoacylglycerol + fatty acid anion  (intracellular)
   Genes: Npun_R0869

11. ATP:1,2-diacylglycerol 3-phosphotransferase, EC 2.7.1.107
   H(+) + a 1,2-diacylglycerol-3-phosphate + ADP <-> ATP + 1,2-diacyl-sn-glycerol  (intracellular)
   Genes: Npun_F1346 or MetaCyc_GJNP_1323_MONOMER

12. 1,2-diacyl-sn-glycerol 3-phosphate phosphohydrolase, EC 3.1.3.4, 3.1.3.81
   1,2-diacyl-sn-glycerol + phosphate <-> a 1,2-diacylglycerol-3-phosphate + H2O  (intracellular)
   Genes: Npun_F1346

13. acyl-CoA:1-acyl-sn-glycerol-3-phosphate 2-O-acyltransferase, EC 2.3.1.51
   a 1,2-diacylglycerol-3-phosphate + CoA <-> 1-acyl-sn-glycerol 3-phosphate + acyl-CoA  (intracellular)
   Genes: Npun_F0101 or MetaCyc_GJNP_101_MONOMER

14. acyl-CoA:sn-glycerol-3-phosphate 1-O-acyltransferase, EC 2.3.1.15
   CoA + 1-acyl-sn-glycerol 3-phosphate <-> acyl-CoA + sn-glycerol 3-phosphate(2-)  (intracellular)
   Genes: Npun_F0098 or Npun_R4266 or MetaCyc_GJNP_98_MONOMER

15. acyl-CoA:1,2-diacyl-sn-glycerol O-acyltransferase, EC 2.3.1.20
   CoA + a triacylglycerol <-> acyl-CoA + 1,2-diacyl-sn-glycerol  (intracellular)
   Genes: Npun_R0869

16. UDP-6-sulfo-6-deoxyglucose sulfohydrolase, EC 3.13.1.1
   H2O + UDP-alpha-D-6-sulfoquinovose <-> UDP-D-glucose(2-) + HSO(3)(-)  (intracellular)
   Genes: Npun_F2923 or MetaCyc_GJNP_2858_MONOMER

17. ATP:glycerone phosphotransferase, EC 2.7.1.29
   H(+) + ADP + glycerone phosphate <-> ATP + glycerone  (intracellular)
   Genes: Npun_R5519 or Npun_R5520 or MetaCyc_GJNP_5384_MONOMER or MetaCyc_GJNP_5385_MONOMER

Subsystem: Glycerolipid metabolism